Glycerophospholipid metabolism in Neisseria bacilliformis ATCC BAA 1200 (part 1 of 2)
Subsystem of EMBL GEMs Neisseria bacilliformis ATCC BAA 1200, a genome-scale metabolic model of Neisseria bacilliformis ATCC BAA 1200. It holds 178 reactions and 21 genes.
The model file names no subsystems; reactions are grouped by the subsystem or pathway that their identifiers have in BiGG, VMH, KEGG or MetaCyc, so a group may be only a fragment of its pathway.

1. Acyl-(acyl carrier protein):phosphate acyltransferase (C12:0) (ACPPAT120)
   Dodecanoyl-ACP (n-C12:0ACP) + H+ + Phosphate → Acyl carrier protein + Dodecanoly-phosphate (n-C12:0)  (cytosol)
   Genes: plsX and acpP

2. Acyl-phosphate:glycerol-3-phosphate acyltransferase (C12:0) (APG3PAT120)
   Dodecanoly-phosphate (n-C12:0) + Glycerol 3-phosphate → 1-dodecanoyl-sn-glycerol 3-phosphate + H+ + Phosphate  (cytosol)
   Genes: plsY

3. 1-tetradecanoyl-sn-glycerol 3-phosphate O-acyltransferase (n-C12:0) (AGPAT120), EC 2.3.1.51
   1-dodecanoyl-sn-glycerol 3-phosphate + Dodecanoyl-ACP (n-C12:0ACP) → Acyl carrier protein + 1,2-didodecanoyl-sn-glycerol 3-phosphate  (cytosol)
   Genes: H3L91_RS02225 or H3L91_RS02370 or H3L91_RS03230

4. CDP-diacylglycerol synthetase (n-C12:0) (DASYN120), EC 2.7.7.41
   CTP + H+ + 1,2-didodecanoyl-sn-glycerol 3-phosphate → CDP-1,2-didodecanoylglycerol + Diphosphate  (cytosol)
   Genes: H3L91_RS03830 or H3L91_RS07155

5. Phosphatidylglycerol synthase (n-C12:0) (PGSA120), EC 2.7.8.5
   CDP-1,2-didodecanoylglycerol + Glycerol 3-phosphate → CMP + H+ + Phosphatidylglycerophosphate (didodecanoyl, n-C12:0)  (cytosol)
   Genes: pgsA

6. Phosphatidylglycerol phosphate phosphatase (n-C14:0) (PGPP120), EC 3.1.3.27
   H2O + Phosphatidylglycerophosphate (didodecanoyl, n-C12:0) → Phosphatidylglycerol (didodecanoyl, n-C12:0) + Phosphate  (cytosol)
   Genes: WP_007341336.1

7. Phosphatidylserine syntase (n-C12:0) (PSSA120), EC 2.7.8.8
   CDP-1,2-didodecanoylglycerol + L-Serine → CMP + H+ + Phosphatidylserine (didodecanoyl, n-C12:0)  (cytosol)
   Genes: pssA

8. Phosphatidylserine decarboxylase (n-C12:0) (PSD120), EC 4.1.1.65
   H+ + Phosphatidylserine (didodecanoyl, n-C12:0) → CO2 + Phosphatidylethanolamine (didodecanoyl, n-C12:0)  (cytosol)
   Genes: asd

9. Acyl-(acyl carrier protein):phosphate acyltransferase (C14:0) (ACPPAT140)
   H+ + Myristoyl-ACP (n-C14:0ACP) + Phosphate → Acyl carrier protein + Tetradecanoyl-phosphate (n-C14:0)  (cytosol)
   Genes: plsX and acpP

10. Acyl-phosphate:glycerol-3-phosphate acyltransferase (C14:0) (APG3PAT140)
   Glycerol 3-phosphate + Tetradecanoyl-phosphate (n-C14:0) → 1-tetradecanoyl-sn-glycerol 3-phosphate + H+ + Phosphate  (cytosol)
   Genes: plsY

11. 1-tetradecanoyl-sn-glycerol 3-phosphate O-acyltransferase (n-C14:0) (AGPAT140), EC 2.3.1.51
   1-tetradecanoyl-sn-glycerol 3-phosphate + Myristoyl-ACP (n-C14:0ACP) → Acyl carrier protein + 1,2-ditetradecanoyl-sn-glycerol 3-phosphate  (cytosol)
   Genes: H3L91_RS02225 or H3L91_RS02370 or H3L91_RS03230

12. CDP-diacylglycerol synthetase (n-C14:0) (DASYN140), EC 2.7.7.41
   CTP + H+ + 1,2-ditetradecanoyl-sn-glycerol 3-phosphate → CDP-1,2-ditetradecanoylglycerol + Diphosphate  (cytosol)
   Genes: H3L91_RS03830 or H3L91_RS07155

13. Phosphatidylglycerol synthase (n-C14:0) (PGSA140)
   CDP-1,2-ditetradecanoylglycerol + Glycerol 3-phosphate → CMP + H+ + Phosphatidylglycerophosphate (ditetradecanoyl, n-C14:0)  (cytosol)
   Genes: pgsA

14. Phosphatidylglycerol phosphate phosphatase (n-C14:0) (PGPP140)
   H2O + Phosphatidylglycerophosphate (ditetradecanoyl, n-C14:0) → Phosphatidylglycerol (ditetradecanoyl, n-C14:0) + Phosphate  (cytosol)
   Genes: WP_007341336.1

15. Phosphatidylserine syntase (n-C14:0) (PSSA140)
   CDP-1,2-ditetradecanoylglycerol + L-Serine → CMP + H+ + Phosphatidylserine (ditetradecanoyl, n-C14:0)  (cytosol)

16. Phosphatidylserine decarboxylase (n-C14:0) (PSD140)
   H+ + Phosphatidylserine (ditetradecanoyl, n-C14:0) → CO2 + Phosphatidylethanolamine (ditetradecanoyl, n-C14:0)  (cytosol)
   Genes: asd

17. Phosphatidate phosphatase (n-C14:0) (PAPA140)
   H2O + 1,2-ditetradecanoyl-sn-glycerol 3-phosphate → 1,2-Diacyl-sn-glycerol (ditetradecanoyl, n-C14:0) + Phosphate  (cytosol)

18. Diacylglycerol kinase (n-C14:0) (DAGK140)
   1,2-Diacyl-sn-glycerol (ditetradecanoyl, n-C14:0) + ATP → ADP + H+ + 1,2-ditetradecanoyl-sn-glycerol 3-phosphate  (cytosol)
   Genes: H3L91_RS03850

19. Acyl-(acyl carrier protein):phosphate acyltransferase (C14:1) (ACPPAT141)
   H+ + Phosphate + Cis-tetradec-7-enoyl-[acyl-carrier protein] (n-C14:1) → Acyl carrier protein + Tetradecanoyl-phosphate (n-C14:1)  (cytosol)
   Genes: plsX and acpP

20. Acyl-phosphate:glycerol-3-phosphate acyltransferase (C14:1) (APG3PAT141)
   Glycerol 3-phosphate + Tetradecanoyl-phosphate (n-C14:1) → 1-tetradec-7-enoyl-sn-glycerol 3-phosphate + H+ + Phosphate  (cytosol)
   Genes: plsY

21. 1-tetradec-7-enoyl-sn-glycerol 3-phosphate O-acyltransferase (n-C14:1) (AGPAT141), EC 2.3.1.51
   1-tetradec-7-enoyl-sn-glycerol 3-phosphate + Cis-tetradec-7-enoyl-[acyl-carrier protein] (n-C14:1) → Acyl carrier protein + 1,2-ditetradec-7-enoyl-sn-glycerol 3-phosphate  (cytosol)
   Genes: H3L91_RS02225 or H3L91_RS02370 or H3L91_RS03230

22. CDP-diacylglycerol synthetase (n-C14:1) (DASYN141), EC 2.7.7.41
   CTP + H+ + 1,2-ditetradec-7-enoyl-sn-glycerol 3-phosphate → CDP-1,2-ditetradec-7-enoylglycerol + Diphosphate  (cytosol)
   Genes: H3L91_RS03830 or H3L91_RS07155

23. Phosphatidylglycerol synthase (n-C14:1) (PGSA141)
   CDP-1,2-ditetradec-7-enoylglycerol + Glycerol 3-phosphate → CMP + H+ + Phosphatidylglycerophosphate (ditetradec-7-enoyl, n-C14:1)  (cytosol)
   Genes: pgsA

24. Phosphatidylglycerol phosphate phosphatase (n-C14:1) (PGPP141)
   H2O + Phosphatidylglycerophosphate (ditetradec-7-enoyl, n-C14:1) → Phosphatidylglycerol (ditetradec-7-enoyl, n-C14:1) + Phosphate  (cytosol)
   Genes: WP_007341336.1

25. Phosphatidylserine syntase (n-C14:1) (PSSA141)
   CDP-1,2-ditetradec-7-enoylglycerol + L-Serine → CMP + H+ + Phosphatidylserine (ditetradec-7-enoyl, n-C14:1)  (cytosol)

26. Phosphatidylserine decarboxylase (n-C14:1) (PSD141)
   H+ + Phosphatidylserine (ditetradec-7-enoyl, n-C14:1) → CO2 + Phosphatidylethanolamine (ditetradec-7-enoyl, n-C14:1)  (cytosol)
   Genes: asd

27. Phosphatidate phosphatase (n-C14:1) (PAPA141)
   H2O + 1,2-ditetradec-7-enoyl-sn-glycerol 3-phosphate → 1,2-Diacyl-sn-glycerol (ditetradec-7-enoyl, n-C14:1) + Phosphate  (cytosol)

28. Diacylglycerol kinase (n-C14:1) (DAGK141)
   1,2-Diacyl-sn-glycerol (ditetradec-7-enoyl, n-C14:1) + ATP → ADP + H+ + 1,2-ditetradec-7-enoyl-sn-glycerol 3-phosphate  (cytosol)
   Genes: H3L91_RS03850

29. Acyl-(acyl carrier protein):phosphate acyltransferase (C16:0) (ACPPAT160)
   H+ + Palmitoyl-ACP (n-C16:0ACP) + Phosphate → Acyl carrier protein + Hexadecanoyl-phosphate (n-C16:0)  (cytosol)
   Genes: plsX and acpP

30. Acyl-phosphate:glycerol-3-phosphate acyltransferase (C16:0) (APG3PAT160)
   Glycerol 3-phosphate + Hexadecanoyl-phosphate (n-C16:0) → 1-hexadecanoyl-sn-glycerol 3-phosphate + H+ + Phosphate  (cytosol)
   Genes: plsY

31. 1-hexadecanoyl-sn-glycerol 3-phosphate O-acyltransferase (n-C16:0) (AGPAT160), EC 2.3.1.51
   1-hexadecanoyl-sn-glycerol 3-phosphate + Palmitoyl-ACP (n-C16:0ACP) → Acyl carrier protein + 1,2-dihexadecanoyl-sn-glycerol 3-phosphate  (cytosol)
   Genes: H3L91_RS02225 or H3L91_RS02370 or H3L91_RS03230 or H3L91_RS04800

32. CDP-diacylglycerol synthetase (n-C16:0) (DASYN160), EC 2.7.7.41
   CTP + H+ + 1,2-dihexadecanoyl-sn-glycerol 3-phosphate → CDP-1,2-dihexadecanoylglycerol + Diphosphate  (cytosol)
   Genes: H3L91_RS03830 or H3L91_RS07155

33. CDPPT160
   CDP-1,2-dihexadecanoylglycerol + Myo-Inositol → CMP + H+ + Phosphatidyl 1D myo inositol  (cytosol)

34. Phosphatidylglycerol synthase (n-C16:0) (PGSA160), EC 2.7.8.5
   CDP-1,2-dihexadecanoylglycerol + Glycerol 3-phosphate → CMP + H+ + Phosphatidylglycerophosphate (dihexadecanoyl, n-C16:0)  (cytosol)
   Genes: pgsA

35. Phosphatidylglycerol phosphate phosphatase (n-C16:0) (PGPP160), EC 3.1.3.27
   H2O + Phosphatidylglycerophosphate (dihexadecanoyl, n-C16:0) → Phosphatidylglycerol (dihexadecanoyl, n-C16:0) + Phosphate  (cytosol)
   Genes: WP_007341336.1

36. Phosphatidylserine syntase (n-C16:0) (PSSA160), EC 2.7.8.8
   CDP-1,2-dihexadecanoylglycerol + L-Serine → CMP + H+ + Phosphatidylserine (dihexadecanoyl, n-C16:0)  (cytosol)
   Genes: pssA

37. Phosphatidylserine decarboxylase (n-C16:0) (PSD160), EC 4.1.1.65
   H+ + Phosphatidylserine (dihexadecanoyl, n-C16:0) → CO2 + Phosphatidylethanolamine (dihexadecanoyl, n-C16:0)  (cytosol)
   Genes: asd

38. Acyl-(acyl carrier protein):phosphate acyltransferase (C16:1) (ACPPAT161)
   H+ + Cis-hexadec-9-enoyl-[acyl-carrier protein] (n-C16:1) + Phosphate → Acyl carrier protein + Hexadecanoyl-phosphate (n-C16:1)  (cytosol)
   Genes: plsX and acpP

39. Acyl-phosphate:glycerol-3-phosphate acyltransferase (C16:1) (APG3PAT161)
   Glycerol 3-phosphate + Hexadecanoyl-phosphate (n-C16:1) → 1-hexadec-9-enoyl-sn-glycerol 3-phosphate + H+ + Phosphate  (cytosol)
   Genes: plsY

40. 1-hexadec-7-enoyl-sn-glycerol 3-phosphate O-acyltransferase (n-C16:1) (AGPAT161), EC 2.3.1.51
   1-hexadec-9-enoyl-sn-glycerol 3-phosphate + Cis-hexadec-9-enoyl-[acyl-carrier protein] (n-C16:1) → Acyl carrier protein + 1,2-dihexadec-9-enoyl-sn-glycerol 3-phosphate  (cytosol)
   Genes: H3L91_RS02225 or H3L91_RS02370 or H3L91_RS03230

41. CDP-diacylglycerol synthetase (n-C16:1) (DASYN161), EC 2.7.7.41
   CTP + H+ + 1,2-dihexadec-9-enoyl-sn-glycerol 3-phosphate → CDP-1,2-dihexadec-9-enoylglycerol + Diphosphate  (cytosol)
   Genes: H3L91_RS03830 or H3L91_RS07155

42. Phosphatidylglycerol synthase (n-C16:1) (PGSA161), EC 2.7.8.5
   CDP-1,2-dihexadec-9-enoylglycerol + Glycerol 3-phosphate → CMP + H+ + Phosphatidylglycerophosphate (dihexadec-9-enoyl, n-C16:1)  (cytosol)
   Genes: pgsA

43. Phosphatidylglycerol phosphate phosphatase (n-C16:1) (PGPP161), EC 3.1.3.27
   H2O + Phosphatidylglycerophosphate (dihexadec-9-enoyl, n-C16:1) → Phosphatidylglycerol (dihexadec-9-enoyl, n-C16:1) + Phosphate  (cytosol)
   Genes: WP_007341336.1

44. Phosphatidylserine syntase (n-C16:1) (PSSA161), EC 2.7.8.8
   CDP-1,2-dihexadec-9-enoylglycerol + L-Serine → CMP + H+ + Phosphatidylserine (dihexadec-9-enoyl, n-C16:1)  (cytosol)
   Genes: pssA

45. Phosphatidylserine decarboxylase (n-C16:1) (PSD161), EC 4.1.1.65
   H+ + Phosphatidylserine (dihexadec-9-enoyl, n-C16:1) → CO2 + Phosphatidylethanolamine (dihexadec-9enoyl, n-C16:1)  (cytosol)
   Genes: asd

46. Phosphatidate phosphatase (n-C16:1) (PAPA161)
   H2O + 1,2-dihexadec-9-enoyl-sn-glycerol 3-phosphate → 1,2-Diacyl-sn-glycerol (dihexadec-9-enoyl, n-C16:1) + Phosphate  (cytosol)

47. Diacylglycerol kinase (n-C16:1) (DAGK161)
   1,2-Diacyl-sn-glycerol (dihexadec-9-enoyl, n-C16:1) + ATP → ADP + H+ + 1,2-dihexadec-9-enoyl-sn-glycerol 3-phosphate  (cytosol)
   Genes: H3L91_RS03850

48. Acyl-(acyl carrier protein):phosphate acyltransferase (C18:0) (ACPPAT180)
   H+ + Octadecanoyl-ACP (n-C18:0ACP) + Phosphate → Acyl carrier protein + Octadecanoyl-phosphate (n-C18:0)  (cytosol)
   Genes: plsX and acpP

49. Acyl-phosphate:glycerol-3-phosphate acyltransferase (C18:0) (APG3PAT180)
   Glycerol 3-phosphate + Octadecanoyl-phosphate (n-C18:0) → 1-octadecanoyl-sn-glycerol 3-phosphate + H+ + Phosphate  (cytosol)
   Genes: plsY

50. 1-octadecanoyl-sn-glycerol 3-phosphate O-acyltransferase (n-C18:0) (AGPAT180), EC 2.3.1.51
   1-octadecanoyl-sn-glycerol 3-phosphate + Octadecanoyl-ACP (n-C18:0ACP) → Acyl carrier protein + 1,2-dioctadecanoyl-sn-glycerol 3-phosphate  (cytosol)
   Genes: H3L91_RS02225 or H3L91_RS02370 or H3L91_RS03230

51. CDP-diacylglycerol synthetase (n-C18:0) (DASYN180), EC 2.7.7.41
   CTP + H+ + 1,2-dioctadecanoyl-sn-glycerol 3-phosphate → CDP-1,2-dioctadecanoylglycerol + Diphosphate  (cytosol)
   Genes: H3L91_RS03830 or H3L91_RS07155

52. Phosphatidylglycerol synthase (n-C18:0) (PGSA180), EC 2.7.8.5
   CDP-1,2-dioctadecanoylglycerol + Glycerol 3-phosphate → CMP + H+ + Phosphatidylglycerophosphate (dioctadecanoyl, n-C18:0)  (cytosol)
   Genes: pgsA

53. Phosphatidylglycerol phosphate phosphatase (n-C18:0) (PGPP180), EC 3.1.3.27
   H2O + Phosphatidylglycerophosphate (dioctadecanoyl, n-C18:0) → Phosphatidylglycerol (dioctadecanoyl, n-C18:0) + Phosphate  (cytosol)
   Genes: WP_007341336.1

54. Phosphatidylserine syntase (n-C18:0) (PSSA180), EC 2.7.8.8
   CDP-1,2-dioctadecanoylglycerol + L-Serine → CMP + H+ + Phosphatidylserine (dioctadecanoyl, n-C18:0)  (cytosol)
   Genes: pssA

55. Phosphatidylserine decarboxylase (n-C18:0) (PSD180), EC 4.1.1.65
   H+ + Phosphatidylserine (dioctadecanoyl, n-C18:0) → CO2 + Phosphatidylethanolamine (dioctadecanoyl, n-C18:0)  (cytosol)
   Genes: asd

56. Phosphatidate phosphatase (n-C18:0) (PAPA180)
   H2O + 1,2-dioctadecanoyl-sn-glycerol 3-phosphate → 1,2-Diacyl-sn-glycerol (dioctadecanoyl, n-C18:0) + Phosphate  (cytosol)

57. Diacylglycerol kinase (n-C18:0) (DAGK180)
   1,2-Diacyl-sn-glycerol (dioctadecanoyl, n-C18:0) + ATP → ADP + H+ + 1,2-dioctadecanoyl-sn-glycerol 3-phosphate  (cytosol)
   Genes: H3L91_RS03850

58. Acyl-(acyl carrier protein):phosphate acyltransferase (C18:1) (ACPPAT181)
   H+ + Cis-octadec-11-enoyl-[acyl-carrier protein] (n-C18:1) + Phosphate → Acyl carrier protein + Octadecanoyl-phosphate (n-C18:1)  (cytosol)
   Genes: plsX and acpP

59. Acyl-phosphate:glycerol-3-phosphate acyltransferase (C18:1) (APG3PAT181)
   Glycerol 3-phosphate + Octadecanoyl-phosphate (n-C18:1) → 1-octadec-11-enoyl-sn-glycerol 3-phosphate + H+ + Phosphate  (cytosol)
   Genes: plsY

60. 1-octadec-7-enoyl-sn-glycerol 3-phosphate O-acyltransferase (n-C18:1) (AGPAT181), EC 2.3.1.51
   1-octadec-11-enoyl-sn-glycerol 3-phosphate + Cis-octadec-11-enoyl-[acyl-carrier protein] (n-C18:1) → Acyl carrier protein + 1,2-dioctadec-11-enoyl-sn-glycerol 3-phosphate  (cytosol)
   Genes: H3L91_RS02225 or H3L91_RS02370 or H3L91_RS03230

61. CDP-diacylglycerol synthetase (n-C18:1) (DASYN181), EC 2.7.7.41
   CTP + H+ + 1,2-dioctadec-11-enoyl-sn-glycerol 3-phosphate → CDP-1,2-dioctadec-11-enoylglycerol + Diphosphate  (cytosol)
   Genes: H3L91_RS03830 or H3L91_RS07155

62. Phosphatidylglycerol synthase (n-C18:1) (PGSA181), EC 2.7.8.5
   CDP-1,2-dioctadec-11-enoylglycerol + Glycerol 3-phosphate → CMP + H+ + Phosphatidylglycerophosphate (dioctadec-11-enoyl, n-C18:1)  (cytosol)
   Genes: pgsA

63. Phosphatidylglycerol phosphate phosphatase (n-C18:1) (PGPP181), EC 3.1.3.27
   H2O + Phosphatidylglycerophosphate (dioctadec-11-enoyl, n-C18:1) → Phosphatidylglycerol (dioctadec-11-enoyl, n-C18:1) + Phosphate  (cytosol)
   Genes: WP_007341336.1

64. Phosphatidylserine syntase (n-C18:1) (PSSA181), EC 2.7.8.8
   CDP-1,2-dioctadec-11-enoylglycerol + L-Serine → CMP + H+ + Phosphatidylserine (dioctadec-11-enoyl, n-C18:1)  (cytosol)
   Genes: pssA

65. Phosphatidylserine decarboxylase (n-C18:1) (PSD181), EC 4.1.1.65
   H+ + Phosphatidylserine (dioctadec-11-enoyl, n-C18:1) → CO2 + Phosphatidylethanolamine (dioctadec-11-enoyl, n-C18:1)  (cytosol)
   Genes: asd

66. Phosphatidate phosphatase (n-C18:1) (PAPA181)
   H2O + 1,2-dioctadec-11-enoyl-sn-glycerol 3-phosphate → 1,2-Diacyl-sn-glycerol (dioctadec-11-enoyl, n-C18:1) + Phosphate  (cytosol)

67. Diacylglycerol kinase (n-C18:1) (DAGK181)
   1,2-Diacyl-sn-glycerol (dioctadec-11-enoyl, n-C18:1) + ATP → ADP + H+ + 1,2-dioctadec-11-enoyl-sn-glycerol 3-phosphate  (cytosol)
   Genes: H3L91_RS03850

68. Diacylglycerol kinase (n-C12:0) (DAGK120)
   1,2-Diacyl-sn-glycerol (didodecanoyl, n-C12:0) + ATP → ADP + H+ + 1,2-didodecanoyl-sn-glycerol 3-phosphate  (cytosol)
   Genes: H3L91_RS03850

69. Diacylglycerol kinase (n-C16:0) (DAGK160), EC 2.7.1.107
   1,2-Diacyl-sn-glycerol (dihexadecanoyl, n-C16:0) + ATP → ADP + H+ + 1,2-dihexadecanoyl-sn-glycerol 3-phosphate  (cytosol)
   Genes: H3L91_RS03850

70. Lysophospholipase L2 (2-acylglycerophosphoglycerol, n-C12:0) (LPLIPAL2G120)
   2-Acyl-sn-glycero-3-phosphoglycerol (n-C12:0) + H2O → Dodecanoate (n-C12:0) + Glycerophosphoglycerol + H+  (cytosol)
   Genes: H3L91_RS05155

71. 2-acyl-glycerophospho-ethanolamine acyltransferase (n-C12:0) (2AGPEAT120)
   2-Acyl-sn-glycero-3-phosphoethanolamine (n-C12:0) + ATP + Dodecanoate (n-C12:0) → AMP + Phosphatidylethanolamine (didodecanoyl, n-C12:0) + Diphosphate  (cytosol)
   Genes: H3L91_RS10090

72. 2-acyl-glycerophospho-glycerol acyltransferase (n-C12:0) (2AGPGAT120)
   2-Acyl-sn-glycero-3-phosphoglycerol (n-C12:0) + ATP + Dodecanoate (n-C12:0) → AMP + Phosphatidylglycerol (didodecanoyl, n-C12:0) + Diphosphate  (cytosol)
   Genes: H3L91_RS10090

73. Glycerophosphodiester phosphodiesterase (Glycerophosphoglycerol) (GPDDA4), EC 3.1.4.46
   Glycerophosphoglycerol + H2O → Glycerol + Glycerol 3-phosphate + H+  (cytosol)

74. Glycerol-3-phosphate acyltransferase (C12:0) (G3PAT120), EC 2.3.1.15
   Dodecanoyl-ACP (n-C12:0ACP) + Glycerol 3-phosphate → 1-dodecanoyl-sn-glycerol 3-phosphate + Acyl carrier protein  (cytosol)
   Genes: plsX

75. Glycerol-3-phosphate acyltransferase (C14:0) (G3PAT140), EC 2.3.1.15
   Glycerol 3-phosphate + Myristoyl-ACP (n-C14:0ACP) → 1-tetradecanoyl-sn-glycerol 3-phosphate + Acyl carrier protein  (cytosol)
   Genes: plsX

76. Glycerol-3-phosphate acyltransferase (C16:0) (G3PAT160), EC 2.3.1.15
   Glycerol 3-phosphate + Palmitoyl-ACP (n-C16:0ACP) → 1-hexadecanoyl-sn-glycerol 3-phosphate + Acyl carrier protein  (cytosol)
   Genes: plsX

77. Glycerol-3-phosphate acyltransferase (C16:1) (G3PAT161), EC 2.3.1.15
   Glycerol 3-phosphate + Cis-hexadec-9-enoyl-[acyl-carrier protein] (n-C16:1) → 1-hexadec-9-enoyl-sn-glycerol 3-phosphate + Acyl carrier protein  (cytosol)
   Genes: plsX

78. Glycerol-3-phosphate acyltransferase (C18:0) (G3PAT180), EC 2.3.1.15
   Glycerol 3-phosphate + Octadecanoyl-ACP (n-C18:0ACP) → 1-octadecanoyl-sn-glycerol 3-phosphate + Acyl carrier protein  (cytosol)
   Genes: plsX

79. Glycerol-3-phosphate acyltransferase (C18:1) (G3PAT181), EC 2.3.1.15
   Glycerol 3-phosphate + Cis-octadec-11-enoyl-[acyl-carrier protein] (n-C18:1) → 1-octadec-11-enoyl-sn-glycerol 3-phosphate + Acyl carrier protein  (cytosol)
   Genes: plsX

80. Glycerol-3-phosphate dehydrogenase (NAD) (G3PD1), EC 1.1.1.94
   Glycerol 3-phosphate + NAD+ ⇌ Dihydroxyacetone phosphate + H+ + NADH  (cytosol)
   Genes: H3L91_RS09915

81. Glycerol-3-phosphate dehydrogenase (NADP) (G3PD2_1), EC 1.1.1.94
   Dihydroxyacetone phosphate + H+ + NADPH → Glycerol 3-phosphate + NADP+  (cytosol)
   Genes: H3L91_RS09915

82. Lysophospholipase L2 (2-acylglycerophosphoglycerol, n-C14:0) (LPLIPAL2G140)
   2-Acyl-sn-glycero-3-phosphoglycerol (n-C14:0) + H2O → Glycerophosphoglycerol + H+ + Tetradecanoate (n-C14:0)  (cytosol)
   Genes: H3L91_RS05155

83. 2-acyl-glycerophospho-ethanolamine acyltransferase (n-C14:0) (2AGPEAT140)
   2-Acyl-sn-glycero-3-phosphoethanolamine (n-C14:0) + ATP + Tetradecanoate (n-C14:0) → AMP + Phosphatidylethanolamine (ditetradecanoyl, n-C14:0) + Diphosphate  (cytosol)
   Genes: H3L91_RS10090

84. 2-acyl-glycerophospho-glycerol acyltransferase (n-C14:0) (2AGPGAT140)
   2-Acyl-sn-glycero-3-phosphoglycerol (n-C14:0) + ATP + Tetradecanoate (n-C14:0) → AMP + Phosphatidylglycerol (ditetradecanoyl, n-C14:0) + Diphosphate  (cytosol)
   Genes: H3L91_RS10090

85. Lysophospholipase L2 (2-acylglycerophosphoglycerol, n-C14:1) (LPLIPAL2G141)
   2-Acyl-sn-glycero-3-phosphoglycerol (n-C14:1) + H2O → Glycerophosphoglycerol + H+ + Tetradecenoate (n-C14:1)  (cytosol)
   Genes: H3L91_RS05155

86. 2-acyl-glycerophospho-ethanolamine acyltransferase (n-C14:1) (2AGPEAT141)
   2-Acyl-sn-glycero-3-phosphoethanolamine (n-C14:1) + ATP + Tetradecenoate (n-C14:1) → AMP + Phosphatidylethanolamine (ditetradec-7-enoyl, n-C14:1) + Diphosphate  (cytosol)
   Genes: H3L91_RS10090

87. 2-acyl-glycerophospho-glycerol acyltransferase (n-C14:1) (2AGPGAT141)
   2-Acyl-sn-glycero-3-phosphoglycerol (n-C14:1) + ATP + Tetradecenoate (n-C14:1) → AMP + Phosphatidylglycerol (ditetradec-7-enoyl, n-C14:1) + Diphosphate  (cytosol)
   Genes: H3L91_RS10090

88. Lysophospholipase L2 (2-acylglycerophosphoglycerol, n-C16:0) (LPLIPAL2G160)
   2-Acyl-sn-glycero-3-phosphoglycerol (n-C16:0) + H2O → Glycerophosphoglycerol + H+ + Hexadecanoate (n-C16:0)  (cytosol)
   Genes: H3L91_RS05155

89. 2-acyl-glycerophospho-ethanolamine acyltransferase (n-C16:0) (2AGPEAT160), EC 2.3.1.40
   2-Acyl-sn-glycero-3-phosphoethanolamine (n-C16:0) + ATP + Hexadecanoate (n-C16:0) → AMP + Phosphatidylethanolamine (dihexadecanoyl, n-C16:0) + Diphosphate  (cytosol)
   Genes: H3L91_RS10090

90. 2-acyl-glycerophospho-glycerol acyltransferase (n-C16:0) (2AGPGAT160)
   2-Acyl-sn-glycero-3-phosphoglycerol (n-C16:0) + ATP + Hexadecanoate (n-C16:0) → AMP + Phosphatidylglycerol (dihexadecanoyl, n-C16:0) + Diphosphate  (cytosol)
   Genes: H3L91_RS10090

91. Lysophospholipase L2 (2-acylglycerophosphoglycerol, n-C16:1) (LPLIPAL2G161)
   2-Acyl-sn-glycero-3-phosphoglycerol (n-C16:1) + H2O → Glycerophosphoglycerol + H+ + Hexadecenoate (n-C16:1)  (cytosol)
   Genes: H3L91_RS05155

92. 2-acyl-glycerophospho-ethanolamine acyltransferase (n-C16:1) (2AGPEAT161)
   2-Acyl-sn-glycero-3-phosphoethanolamine (n-C16:1) + ATP + Hexadecenoate (n-C16:1) → AMP + Phosphatidylethanolamine (dihexadec-9enoyl, n-C16:1) + Diphosphate  (cytosol)
   Genes: H3L91_RS10090

93. 2-acyl-glycerophospho-glycerol acyltransferase (n-C16:1) (2AGPGAT161)
   2-Acyl-sn-glycero-3-phosphoglycerol (n-C16:1) + ATP + Hexadecenoate (n-C16:1) → AMP + Phosphatidylglycerol (dihexadec-9-enoyl, n-C16:1) + Diphosphate  (cytosol)
   Genes: H3L91_RS10090

94. Lysophospholipase L2 (2-acylglycerophosphoglycerol, n-C18:0) (LPLIPAL2G180)
   2-Acyl-sn-glycero-3-phosphoglycerol (n-C18:0) + H2O → Glycerophosphoglycerol + H+ + Octadecanoate (n-C18:0)  (cytosol)
   Genes: H3L91_RS05155